Pathway: Biosynthesis of cofactors - Pseudomonas silesiensis (part 1 of 2)
KEGG pathway psil01240
Organism: Pseudomonas silesiensis (Prokaryotes > Bacteria > other Gammaproteobacteria > Pseudomonas)
The steps and any description are KEGG's general ones. This genome's genes are matched to them by orthology.
Class: Pathway map

Heme biosynthesis, plants and bacteria, glutamate => heme (module M00121, complete in this genome)
(1) L-Glutamate => L-Glutamyl-tRNA(Glu). tRNA(Glu) + L-Glutamate + ATP <=> L-Glutamyl-tRNA(Glu) + Diphosphate + AMP (R05578, EC 6.1.1.17). Catalysed by glutamyl-tRNA synthetase: PMA3_08905.
(2) L-Glutamyl-tRNA(Glu) => (S)-4-Amino-5-oxopentanoate. L-Glutamyl-tRNA(Glu) + NADPH + H+ <=> (S)-4-Amino-5-oxopentanoate + tRNA(Glu) + NADP+ (R04109, EC 1.2.1.70). Catalysed by glutamyl-tRNA reductase: PMA3_03760.
(3) (S)-4-Amino-5-oxopentanoate => 5-Aminolevulinate. 5-Aminolevulinate <=> (S)-4-Amino-5-oxopentanoate (R02272, EC 5.4.3.8). Catalysed by glutamate-1-semialdehyde 2,1-aminomutase: PMA3_02730.
(4) 5-Aminolevulinate => Porphobilinogen. 2 5-Aminolevulinate <=> Porphobilinogen + 2 H2O (R00036, EC 4.2.1.24). Catalysed by porphobilinogen synthase: PMA3_29125.
(5) Porphobilinogen => Hydroxymethylbilane. 4 Porphobilinogen + H2O <=> Hydroxymethylbilane + 4 Ammonia (R00084, EC 2.5.1.61). Catalysed by hydroxymethylbilane synthase: PMA3_29210.
(6) Hydroxymethylbilane => Uroporphyrinogen III. Hydroxymethylbilane <=> Uroporphyrinogen III + H2O (R03165, EC 4.2.1.75). Catalysed by uroporphyrinogen-III synthase: PMA3_29205.
(7) Uroporphyrinogen III => Coproporphyrinogen III. Uroporphyrinogen III <=> Coproporphyrinogen III + 4 CO2 (R03197, EC 4.1.1.37). Catalysed by uroporphyrinogen decarboxylase: hemE (PMA3_01535).
(8) Coproporphyrinogen III => Protoporphyrinogen IX. Coproporphyrinogen III + Oxygen <=> Protoporphyrinogen IX + 2 CO2 + 2 H2O (R03220, EC 1.3.3.3). Catalysed by coproporphyrinogen III oxidase: PMA3_30175. Alternatively: Coproporphyrinogen III + 2 S-Adenosyl-L-methionine <=> Protoporphyrinogen IX + 2 CO2 + 2 L-Methionine + 2 5'-Deoxyadenosine (R06895, EC 1.3.98.3). Catalysed by oxygen-independent coproporphyrinogen III oxidase: PMA3_07485, PMA3_16395, PMA3_16400.
(9) Protoporphyrinogen IX => Protoporphyrin. Protoporphyrinogen IX + 3 Acceptor <=> Protoporphyrin + 3 Reduced acceptor (R12605, EC 1.3.99.-). Catalysed by protoporphyrinogen IX oxidase: PMA3_27405.
(10) Protoporphyrin => Heme. Protoporphyrin + Fe2+ <=> Heme + 2 H+ (R00310, EC 4.98.1.1). Catalysed by protoporphyrin/coproporphyrin ferrochelatase: PMA3_03830.

Cobalamin biosynthesis, cobyrinate a,c-diamide => cobalamin (module M00122, complete in this genome)
(1) Cob(II)yrinate a,c diamide => Adenosyl cobyrinate a,c diamide. 2 ATP + 2 Cob(II)yrinate a,c diamide + [Reduced NADPH---hemoprotein reductase] <=> 2 Triphosphate + 2 Adenosyl cobyrinate a,c diamide + [Oxidized NADPH---hemoprotein reductase] (R12184, EC 2.5.1.17). Catalysed by cob(I)alamin adenosyltransferase: PMA3_23315; cob(I)alamin adenosyltransferase: PMA3_21110.
(2) Adenosyl cobyrinate a,c diamide => Adenosyl cobyrinate hexaamide. Adenosyl cobyrinate a,c diamide + 4 L-Glutamine + 4 ATP + 4 H2O <=> Adenosyl cobyrinate hexaamide + 4 L-Glutamate + 4 Orthophosphate + 4 ADP (R05225, EC 6.3.5.10). Catalysed by adenosylcobyric acid synthase: PMA3_21085.
(3) Adenosyl cobyrinate hexaamide => Adenosyl cobinamide. ATP + Adenosyl cobyrinate hexaamide + (R)-1-Aminopropan-2-ol <=> ADP + Orthophosphate + Adenosyl cobinamide (R07302, EC 6.3.1.10). Catalysed by cobalamin biosynthesis protein CobC: PMA3_21090; adenosylcobinamide-phosphate synthase: PMA3_21095.
(4) Adenosyl cobinamide => Adenosyl cobinamide phosphate. Adenosyl cobinamide + ATP <=> Adenosyl cobinamide phosphate + ADP (R05221, EC 2.7.1.156). Catalysed by adenosylcobinamide kinase / adenosylcobinamide-phosphate guanylyltransferase: PMA3_21080. Alternatively: Adenosyl cobinamide + GTP <=> Adenosyl cobinamide phosphate + GDP (R06558, EC 2.7.1.156). Catalysed by adenosylcobinamide kinase / adenosylcobinamide-phosphate guanylyltransferase: PMA3_21080.
- Alternative to steps 3-4: Adenosyl cobyrinate hexaamide => Adenosyl cobinamide phosphate. Adenosyl cobyrinate hexaamide + D-1-Aminopropan-2-ol O-phosphate + ATP <=> Adenosyl cobinamide phosphate + ADP + Orthophosphate (R06529, EC 6.3.1.10). Catalysed by cobalamin biosynthesis protein CobC: PMA3_21090; adenosylcobinamide-phosphate synthase: PMA3_21095.
(5) Adenosyl cobinamide phosphate => Adenosine-GDP-cobinamide. Adenosyl cobinamide phosphate + GTP <=> Adenosine-GDP-cobinamide + Diphosphate (R05222, EC 2.7.7.62). Catalysed by adenosylcobinamide kinase / adenosylcobinamide-phosphate guanylyltransferase: PMA3_21080.
(6) New starting compound: Dimethylbenzimidazole => N1-(5-Phospho-alpha-D-ribosyl)-5,6-dimethylbenzimidazole. Nicotinate D-ribonucleotide + Dimethylbenzimidazole <=> Nicotinate + N1-(5-Phospho-alpha-D-ribosyl)-5,6-dimethylbenzimidazole + H+ (R04148, EC 2.4.2.21). Catalysed by nicotinate-nucleotide--dimethylbenzimidazole phosphoribosyltransferase: PMA3_21075.
(7) N1-(5-Phospho-alpha-D-ribosyl)-5,6-dimethylbenzimidazole => alpha-Ribazole. N1-(5-Phospho-alpha-D-ribosyl)-5,6-dimethylbenzimidazole + H2O <=> alpha-Ribazole + Orthophosphate (R04594, EC 3.1.3.73). Catalysed by alpha-ribazole phosphatase: PMA3_21070.
(8) Adenosine-GDP-cobinamide + alpha-Ribazole => Cobamide coenzyme. Cobamide coenzyme + GMP <=> Adenosine-GDP-cobinamide + alpha-Ribazole (R05223, EC 2.7.8.26). Catalysed by adenosylcobinamide-GDP ribazoletransferase: PMA3_21065.

Pimeloyl-ACP biosynthesis, BioC-BioH pathway, malonyl-ACP => pimeloyl-ACP (module M00572, complete in this genome)
(1) Malonyl-[acyl-carrier protein] => Malonyl-[acp] methyl ester. S-Adenosyl-L-methionine + Malonyl-[acyl-carrier protein] <=> S-Adenosyl-L-homocysteine + Malonyl-[acp] methyl ester (R09543, EC 2.1.1.197). Catalysed by malonyl-CoA O-methyltransferase: PMA3_27755.
(2) Malonyl-[acp] methyl ester => 3-Ketoglutaryl-[acp] methyl ester. Malonyl-[acp] methyl ester + Malonyl-[acyl-carrier protein] <=> 3-Ketoglutaryl-[acp] methyl ester + CO2 + Acyl-carrier protein (R10115, EC 2.3.1.179, 2.3.1.41). Catalysed by 3-oxoacyl-[acyl-carrier-protein] synthase I: PMA3_01605, PMA3_05970; 3-oxoacyl-[acyl-carrier-protein] synthase II: PMA3_01590, PMA3_06260, PMA3_20815.
(3) 3-Ketoglutaryl-[acp] methyl ester => 3-Hydroxyglutaryl-[acp] methyl ester. 3-Ketoglutaryl-[acp] methyl ester + NADPH + H+ <=> 3-Hydroxyglutaryl-[acp] methyl ester + NADP+ (R10116, EC 1.1.1.100). Catalysed by 3-oxoacyl-[acyl-carrier protein] reductase: fabG (PMA3_01595), fabG (PMA3_02655), fabG (PMA3_06250), PMA3_11775, PMA3_11850, PMA3_14155, PMA3_14390, PMA3_14645, PMA3_14650, PMA3_20540, fabG (PMA3_23670), PMA3_26300.
(4) 3-Hydroxyglutaryl-[acp] methyl ester => Enoylglutaryl-[acp] methyl ester. 3-Hydroxyglutaryl-[acp] methyl ester <=> Enoylglutaryl-[acp] methyl ester + H2O (R10117, EC 4.2.1.59). Catalysed by 3-hydroxyacyl-[acyl-carrier-protein] dehydratase: PMA3_04875.
(5) Enoylglutaryl-[acp] methyl ester => Glutaryl-[acp] methyl ester. Enoylglutaryl-[acp] methyl ester + NADPH + H+ <=> Glutaryl-[acp] methyl ester + NADP+ (R10118, EC 1.3.1.10). Catalysed by enoyl-[acyl-carrier protein] reductase I: PMA3_15415.
(6) Glutaryl-[acp] methyl ester => 3-Ketopimeloyl-[acp] methyl ester. Glutaryl-[acp] methyl ester + Malonyl-[acyl-carrier protein] <=> 3-Ketopimeloyl-[acp] methyl ester + CO2 + Acyl-carrier protein (R10119, EC 2.3.1.179, 2.3.1.41). Catalysed by 3-oxoacyl-[acyl-carrier-protein] synthase I: PMA3_01605, PMA3_05970; 3-oxoacyl-[acyl-carrier-protein] synthase II: PMA3_01590, PMA3_06260, PMA3_20815.
(7) 3-Ketopimeloyl-[acp] methyl ester => 3-Hydroxypimeloyl-[acp] methyl ester. 3-Ketopimeloyl-[acp] methyl ester + NADPH + H+ <=> 3-Hydroxypimeloyl-[acp] methyl ester + NADP+ (R10120, EC 1.1.1.100). Catalysed by 3-oxoacyl-[acyl-carrier protein] reductase: fabG, PMA3_11775, PMA3_11850, PMA3_14155, PMA3_14390, PMA3_14645, PMA3_14650, PMA3_20540, PMA3_26300.
(8) 3-Hydroxypimeloyl-[acp] methyl ester => Enoylpimeloyl-[acp] methyl ester. 3-Hydroxypimeloyl-[acp] methyl ester <=> Enoylpimeloyl-[acp] methyl ester + H2O (R10121, EC 4.2.1.59). Catalysed by 3-hydroxyacyl-[acyl-carrier-protein] dehydratase: PMA3_04875.
(9) Enoylpimeloyl-[acp] methyl ester => Pimeloyl-[acyl-carrier protein] methyl ester. Enoylpimeloyl-[acp] methyl ester + NADPH + H+ <=> Pimeloyl-[acyl-carrier protein] methyl ester + NADP+ (R10122, EC 1.3.1.10). Catalysed by enoyl-[acyl-carrier protein] reductase I: PMA3_15415.
(10) Pimeloyl-[acyl-carrier protein] methyl ester => Pimeloyl-[acyl-carrier protein]. Pimeloyl-[acyl-carrier protein] methyl ester + H2O <=> Pimeloyl-[acyl-carrier protein] + Methanol (R09725, EC 3.1.1.85). Catalysed by pimeloyl-[acyl-carrier protein] methyl ester esterase: PMA3_27760.

Riboflavin biosynthesis, plants and bacteria, GTP => riboflavin/FMN/FAD (module M00125, complete in this genome)
(1) GTP => 2,5-Diamino-6-(5-phospho-D-ribosylamino)pyrimidin-4(3H)-one. GTP + 4 H2O <=> Formate + 2,5-Diamino-6-(5-phospho-D-ribosylamino)pyrimidin-4(3H)-one + 2 Orthophosphate (R00425, EC 3.5.4.25). Catalysed by GTP cyclohydrolase II: PMA3_26905; 3,4-dihydroxy 2-butanone 4-phosphate synthase / GTP cyclohydrolase II: PMA3_11220, PMA3_26935.
(2) 2,5-Diamino-6-(5-phospho-D-ribosylamino)pyrimidin-4(3H)-one => 5-Amino-6-(5'-phosphoribosylamino)uracil. 2,5-Diamino-6-(5-phospho-D-ribosylamino)pyrimidin-4(3H)-one + H2O <=> 5-Amino-6-(5'-phosphoribosylamino)uracil + Ammonia (R03459, EC 3.5.4.26). Catalysed by diaminohydroxyphosphoribosylaminopyrimidine deaminase / 5-amino-6-(5-phosphoribosylamino)uracil reductase: PMA3_26945.
(3) 5-Amino-6-(5'-phosphoribosylamino)uracil => 5-Amino-6-(5'-phospho-D-ribitylamino)uracil. 5-Amino-6-(5'-phospho-D-ribitylamino)uracil + NADP+ <=> 5-Amino-6-(5'-phosphoribosylamino)uracil + NADPH + H+ (R03458, EC 1.1.1.193). Catalysed by diaminohydroxyphosphoribosylaminopyrimidine deaminase / 5-amino-6-(5-phosphoribosylamino)uracil reductase: PMA3_26945.
(4) 5-Amino-6-(5'-phospho-D-ribitylamino)uracil => 5-Amino-6-(1-D-ribitylamino)uracil. 5-Amino-6-(5'-phospho-D-ribitylamino)uracil + H2O <=> 5-Amino-6-(1-D-ribitylamino)uracil + Orthophosphate (R07280, EC 3.1.3.104). Catalysed by FMN hydrolase / 5-amino-6-(5-phospho-D-ribitylamino)uracil phosphatase: PMA3_29280.
(5) New starting compound: D-Ribulose 5-phosphate => L-3,4-Dihydroxybutan-2-one 4-phosphate. D-Ribulose 5-phosphate <=> L-3,4-Dihydroxybutan-2-one 4-phosphate + Formate (R07281, EC 4.1.99.12). Catalysed by 3,4-dihydroxy 2-butanone 4-phosphate synthase / GTP cyclohydrolase II: PMA3_11220, PMA3_26935.
(6) 5-Amino-6-(1-D-ribitylamino)uracil + L-3,4-Dihydroxybutan-2-one 4-phosphate => 6,7-Dimethyl-8-(D-ribityl)lumazine. 5-Amino-6-(1-D-ribitylamino)uracil + L-3,4-Dihydroxybutan-2-one 4-phosphate <=> 6,7-Dimethyl-8-(D-ribityl)lumazine + 2 H2O + Orthophosphate (R04457, EC 2.5.1.78). Catalysed by 6,7-dimethyl-8-ribityllumazine synthase: PMA3_05655, ribH (PMA3_26930).
(7) 6,7-Dimethyl-8-(D-ribityl)lumazine => Riboflavin. 2 6,7-Dimethyl-8-(D-ribityl)lumazine <=> Riboflavin + 5-Amino-6-(1-D-ribitylamino)uracil (R00066, EC 2.5.1.9). Catalysed by riboflavin synthase: PMA3_26940.
(8) Riboflavin => FMN. ATP + Riboflavin <=> ADP + FMN (R00549, EC 2.7.1.26). Catalysed by riboflavin kinase / FMN adenylyltransferase: PMA3_03205.
(9) FMN => FAD. ATP + FMN <=> Diphosphate + FAD (R00161, EC 2.7.7.2). Catalysed by riboflavin kinase / FMN adenylyltransferase: PMA3_03205.

Ubiquinone biosynthesis, prokaryotes, chorismate (+ polyprenyl-PP) => ubiquinol (module M00117, complete in this genome)
(1) Chorismate <=> 4-Hydroxybenzoate. 4-Hydroxybenzoate + Pyruvate <=> Chorismate (R01302, EC 4.1.3.40). Catalysed by chorismate lyase: PMA3_29625.
(2) 4-Hydroxybenzoate + all-trans-Polyprenyl diphosphate => 4-Hydroxy-3-polyprenylbenzoate. all-trans-Polyprenyl diphosphate + 4-Hydroxybenzoate <=> 4-Hydroxy-3-polyprenylbenzoate + Diphosphate (R05000, EC 2.5.1.39). Catalysed by 4-hydroxybenzoate polyprenyltransferase: ubiA (PMA3_29630).
(3) 4-Hydroxy-3-polyprenylbenzoate => 2-Polyprenylphenol. 2-Polyprenylphenol + CO2 <=> 4-Hydroxy-3-polyprenylbenzoate (R04985, EC 4.1.1.98). Catalysed by 4-hydroxy-3-polyprenylbenzoate decarboxylase: PMA3_29075; flavin prenyltransferase: PMA3_09825, PMA3_26665.
(4) 2-Polyprenylphenol => 2-Polyprenyl-6-hydroxyphenol. 2-Polyprenylphenol + NADPH + H+ + Oxygen <=> 2-Polyprenyl-6-hydroxyphenol + NADP+ + H2O (R08768, EC 1.14.13.240). Catalysed by 2-polyprenylphenol 6-hydroxylase: PMA3_29000.
(5) 2-Polyprenyl-6-hydroxyphenol => 2-Polyprenyl-6-methoxyphenol. 2-Polyprenyl-6-hydroxyphenol + S-Adenosyl-L-methionine <=> 2-Polyprenyl-6-methoxyphenol + S-Adenosyl-L-homocysteine (R08769, EC 2.1.1.222). Catalysed by 2-polyprenyl-6-hydroxyphenyl methylase / 3-demethylubiquinone-9 3-methyltransferase: PMA3_20970.
(6) 2-Polyprenyl-6-methoxyphenol => 2-Methoxy-6-all-trans-polyprenyl-1,4-benzoquinol. 2-Polyprenyl-6-methoxyphenol + Oxygen <=> 2-Methoxy-6-all-trans-polyprenyl-1,4-benzoquinol + H2O (R12658, EC 1.14.13.-). Catalysed by 2-octaprenyl-6-methoxyphenol hydroxylase: PMA3_29005.
(7) 2-Methoxy-6-all-trans-polyprenyl-1,4-benzoquinol => 5-Methoxy-2-methyl-3-(all-trans-polyprenyl)benzene-1,4-diol. S-Adenosyl-L-methionine + 2-Methoxy-6-all-trans-polyprenyl-1,4-benzoquinol <=> S-Adenosyl-L-homocysteine + 5-Methoxy-2-methyl-3-(all-trans-polyprenyl)benzene-1,4-diol (R09737, EC 2.1.1.201). Catalysed by demethylmenaquinone methyltransferase / 2-methoxy-6-polyprenyl-1,4-benzoquinol methylase: ubiE (PMA3_01390).
(8) 5-Methoxy-2-methyl-3-(all-trans-polyprenyl)benzene-1,4-diol => 3-Demethylubiquinol. 5-Methoxy-2-methyl-3-(all-trans-polyprenyl)benzene-1,4-diol + Reduced acceptor + Oxygen <=> 3-Demethylubiquinol + Acceptor + H2O (R12067, EC 1.14.99.60). Catalysed by 3-demethoxyubiquinol 3-hydroxylase: PMA3_27430.
(9) 3-Demethylubiquinol => Ubiquinol. S-Adenosyl-L-methionine + 3-Demethylubiquinol <=> S-Adenosyl-L-homocysteine + Ubiquinol (R12657, EC 2.1.1.64). Catalysed by 2-polyprenyl-6-hydroxyphenyl methylase / 3-demethylubiquinone-9 3-methyltransferase: PMA3_20970.

Siroheme biosynthesis, glutamyl-tRNA => siroheme (module M00846, complete in this genome)
(1) L-Glutamyl-tRNA(Glu) => (S)-4-Amino-5-oxopentanoate. Reaction R04109 (PMA3_03760), as in step 2 of module M00121.
(2) (S)-4-Amino-5-oxopentanoate => 5-Aminolevulinate. Reaction R02272 (PMA3_02730), as in step 3 of module M00121.
(3) 5-Aminolevulinate => Porphobilinogen. Reaction R00036 (PMA3_29125), as in step 4 of module M00121.
(4) Porphobilinogen => Hydroxymethylbilane. Reaction R00084 (PMA3_29210), as in step 5 of module M00121.
(5) Hydroxymethylbilane => Uroporphyrinogen III. Reaction R03165 (PMA3_29205), as in step 6 of module M00121.
(6) Uroporphyrinogen III => Precorrin 2. 2 S-Adenosyl-L-methionine + Uroporphyrinogen III <=> 2 S-Adenosyl-L-homocysteine + Precorrin 2 (R03194, EC 2.1.1.107). Catalysed by uroporphyrin-III C-methyltransferase / precorrin-2 dehydrogenase / sirohydrochlorin ferrochelatase: PMA3_19535; uroporphyrin-III C-methyltransferase: PMA3_16350, PMA3_20415; uroporphyrin-III C-methyltransferase: PMA3_29200.
(7) Precorrin 2 => Sirohydrochlorin. Precorrin 2 + NAD+ <=> Sirohydrochlorin + NADH + H+ (R03947, EC 1.3.1.76). Catalysed by uroporphyrin-III C-methyltransferase / precorrin-2 dehydrogenase / sirohydrochlorin ferrochelatase: PMA3_19535.
(8) Sirohydrochlorin => Siroheme. Siroheme + 2 H+ <=> Fe2+ + Sirohydrochlorin (R02864, EC 4.99.1.4). Catalysed by uroporphyrin-III C-methyltransferase / precorrin-2 dehydrogenase / sirohydrochlorin ferrochelatase: PMA3_19535.

Ubiquinone biosynthesis, O2-independent, prokaryotes, chorismate (+ polyprenyl-PP) => ubiquinol (module M00989, complete in this genome)
(1) Chorismate <=> 4-Hydroxybenzoate. Reaction R01302 (PMA3_29625), as in step 1 of module M00117.
(2) 4-Hydroxybenzoate + all-trans-Polyprenyl diphosphate => 4-Hydroxy-3-polyprenylbenzoate. Reaction R05000 (ubiA), as in step 2 of module M00117.
(3) 4-Hydroxy-3-polyprenylbenzoate => 2-Polyprenylphenol. Reaction R04985 (PMA3_29075, PMA3_09825, PMA3_26665), as in step 3 of module M00117.
(4) 2-Polyprenylphenol => 2-Polyprenyl-6-hydroxyphenol. 2-Polyprenylphenol + Prephenate + Acceptor <=> 2-Polyprenyl-6-hydroxyphenol + Phenylpyruvate + CO2 + Reduced acceptor (R13439, EC 1.97.1.15). Catalysed by 2-(all-trans-polyprenyl)phenol 6-hydroxylase (prephenate) UbiU: PMA3_16225; 2-(all-trans-polyprenyl)phenol 6-hydroxylase (prephenate) UbiV: PMA3_16220.
(5) 2-Polyprenyl-6-hydroxyphenol => 2-Polyprenyl-6-methoxyphenol. Reaction R08769 (PMA3_20970), as in step 5 of module M00117.
(6) 2-Polyprenyl-6-methoxyphenol => 2-Methoxy-6-all-trans-polyprenyl-1,4-benzoquinol. 2-Polyprenyl-6-methoxyphenol + Prephenate + Acceptor <=> 2-Methoxy-6-all-trans-polyprenyl-1,4-benzoquinol + Phenylpyruvate + CO2 + Reduced acceptor (R13440, EC 1.97.1.15). Catalysed by 2-(all-trans-polyprenyl)phenol 6-hydroxylase (prephenate) UbiU: PMA3_16225; 2-(all-trans-polyprenyl)phenol 6-hydroxylase (prephenate) UbiV: PMA3_16220.
(7) 2-Methoxy-6-all-trans-polyprenyl-1,4-benzoquinol => 5-Methoxy-2-methyl-3-(all-trans-polyprenyl)benzene-1,4-diol. Reaction R09737 (ubiE), as in step 7 of module M00117.
(8) 5-Methoxy-2-methyl-3-(all-trans-polyprenyl)benzene-1,4-diol => 3-Demethylubiquinol. 5-Methoxy-2-methyl-3-(all-trans-polyprenyl)benzene-1,4-diol + Prephenate + Acceptor <=> 3-Demethylubiquinol + Phenylpyruvate + CO2 + Reduced acceptor (R13441, EC 1.97.1.15). Catalysed by 2-(all-trans-polyprenyl)phenol 6-hydroxylase (prephenate) UbiU: PMA3_16225; 2-(all-trans-polyprenyl)phenol 6-hydroxylase (prephenate) UbiV: PMA3_16220.
(9) 3-Demethylubiquinol => Ubiquinol. Reaction R12657 (PMA3_20970), as in step 9 of module M00117.

Tetrahydrofolate biosynthesis, GTP => THF (module M00126, complete in this genome)
(1) GTP => Formamidopyrimidine nucleoside triphosphate. GTP + H2O <=> Formamidopyrimidine nucleoside triphosphate (R00428, EC 3.5.4.16). Catalysed by GTP cyclohydrolase IA: PMA3_07845, PMA3_24875.
(2) Formamidopyrimidine nucleoside triphosphate => 2,5-Diaminopyrimidine nucleoside triphosphate. Formamidopyrimidine nucleoside triphosphate + H2O <=> 2,5-Diaminopyrimidine nucleoside triphosphate + Formate (R05046, EC 3.5.4.16). Catalysed by GTP cyclohydrolase IA: PMA3_07845, PMA3_24875.
(3) 2,5-Diaminopyrimidine nucleoside triphosphate <=> 2,5-Diamino-6-(5'-triphosphoryl-3',4'-trihydroxy-2'-oxopentyl)-amino-4-oxopyrimidine (R05048, EC 3.5.4.16). Catalysed by GTP cyclohydrolase IA: PMA3_07845, PMA3_24875.
(4) 2,5-Diamino-6-(5'-triphosphoryl-3',4'-trihydroxy-2'-oxopentyl)-amino-4-oxopyrimidine => 7,8-Dihydroneopterin 3'-triphosphate. 7,8-Dihydroneopterin 3'-triphosphate + H2O <=> 2,5-Diamino-6-(5'-triphosphoryl-3',4'-trihydroxy-2'-oxopentyl)-amino-4-oxopyrimidine (R04639, EC 3.5.4.16). Catalysed by GTP cyclohydrolase IA: PMA3_07845, PMA3_24875.
(5) 7,8-Dihydroneopterin 3'-triphosphate => Dihydroneopterin phosphate. Reaction R04638. No gene is listed for this step.
(6) Dihydroneopterin phosphate => 7,8-Dihydroneopterin. Reaction R04621. No gene is listed for this step.
- Alternative to steps 5-6: 7,8-Dihydroneopterin 3'-triphosphate => 7,8-Dihydroneopterin. 7,8-Dihydroneopterin 3'-triphosphate + 3 H2O <=> 7,8-Dihydroneopterin + 3 Orthophosphate (R04620, EC 3.1.3.1). Catalysed by alkaline phosphatase D: PMA3_01760.
(7) 7,8-Dihydroneopterin => 6-(Hydroxymethyl)-7,8-dihydropterin. 7,8-Dihydroneopterin <=> Glycolaldehyde + 6-(Hydroxymethyl)-7,8-dihydropterin (R03504, EC 4.1.2.25). Catalysed by 7,8-dihydroneopterin aldolase/epimerase/oxygenase: PMA3_27595.
(8) 6-(Hydroxymethyl)-7,8-dihydropterin => 6-Hydroxymethyl-7,8-dihydropterin diphosphate. ATP + 6-(Hydroxymethyl)-7,8-dihydropterin <=> AMP + 6-Hydroxymethyl-7,8-dihydropterin diphosphate (R03503, EC 2.7.6.3). Catalysed by 2-amino-4-hydroxy-6-hydroxymethyldihydropteridine diphosphokinase: PMA3_03460, PMA3_27590.
(9) From the product of step 7: 6-(Hydroxymethyl)-7,8-dihydropterin => Dihydropteroate. 6-(Hydroxymethyl)-7,8-dihydropterin + 4-Aminobenzoate <=> Dihydropteroate + H2O (R03066, EC 2.5.1.15). Catalysed by dihydropteroate synthase: folP (PMA3_25510).
(10) From the product of step 8: 6-Hydroxymethyl-7,8-dihydropterin diphosphate => Dihydropteroate. 6-Hydroxymethyl-7,8-dihydropterin diphosphate + 4-Aminobenzoate <=> Diphosphate + Dihydropteroate (R03067, EC 2.5.1.15). Catalysed by dihydropteroate synthase: folP.
(11) Dihydropteroate => Dihydrofolate. ATP + Dihydropteroate + L-Glutamate <=> ADP + Orthophosphate + Dihydrofolate (R02237, EC 6.3.2.12, 6.3.2.17). Catalysed by dihydrofolate synthase / folylpolyglutamate synthase: PMA3_09055.
(12) Dihydrofolate <=> Tetrahydrofolate. Tetrahydrofolate + NAD+ <=> Dihydrofolate + NADH + H+ (R00936, EC 1.5.1.3). Catalysed by dihydrofolate reductase: PMA3_28660. Alternatively: Tetrahydrofolate + NADP+ <=> Dihydrofolate + NADPH + H+ (R00939, EC 1.5.1.3). Catalysed by dihydrofolate reductase: PMA3_28660.

NAD biosynthesis, aspartate => quinolinate => NAD (module M00115, complete in this genome)
(1) L-Aspartate => Iminoaspartate. L-Aspartate + Oxygen <=> Iminoaspartate + Hydrogen peroxide (R00481, EC 1.4.3.16). Catalysed by L-aspartate oxidase: PMA3_22530. Alternatively: L-Aspartate + NAD+ <=> Iminoaspartate + NADH + H+ (R07410, EC 1.4.1.21). Catalysed by aspartate dehydrogenase: PMA3_18860. Alternatively: L-Aspartate + NADP+ <=> Iminoaspartate + NADPH + H+ (R07407, EC 1.4.1.21). Catalysed by aspartate dehydrogenase: PMA3_18860.
(2) Iminoaspartate => Quinolinate. Quinolinate + 2 H2O + Orthophosphate <=> Iminoaspartate + Glycerone phosphate (R04292, EC 2.5.1.72). Catalysed by quinolinate synthase: PMA3_23185.
(3) Quinolinate => Nicotinate D-ribonucleotide. Nicotinate D-ribonucleotide + Diphosphate + CO2 <=> Quinolinate + 5-Phospho-alpha-D-ribose 1-diphosphate (R03348, EC 2.4.2.19). Catalysed by nicotinate-nucleotide pyrophosphorylase (carboxylating): PMA3_25435.
(4) Nicotinate D-ribonucleotide => Deamino-NAD+. ATP + Nicotinate D-ribonucleotide <=> Diphosphate + Deamino-NAD+ (R03005, EC 2.7.7.18). Catalysed by nicotinate-nucleotide adenylyltransferase: PMA3_26590.
(5) Deamino-NAD+ => NAD+. ATP + Deamino-NAD+ + Ammonia <=> AMP + Diphosphate + NAD+ (R00189, EC 6.3.1.5). Catalysed by NAD+ synthase: nadE (PMA3_02205).

Pyridoxal phosphate biosynthesis, erythrose-4P => pyridoxal-P (module M00124, complete in this genome)
(1) D-Erythrose 4-phosphate <=> 4-Phospho-D-erythronate. D-Erythrose 4-phosphate + NAD+ + H2O <=> 4-Phospho-D-erythronate + NADH + H+ (R01825, EC 1.2.1.72). Catalysed by D-erythrose 4-phosphate dehydrogenase: gapA (PMA3_28190).
(2) 4-Phospho-D-erythronate <=> 2-Oxo-3-hydroxy-4-phosphobutanoate. 4-Phospho-D-erythronate + NAD+ <=> 2-Oxo-3-hydroxy-4-phosphobutanoate + NADH + H+ (R04210, EC 1.1.1.290). Catalysed by erythronate-4-phosphate dehydrogenase: PMA3_08560.
(3) 2-Oxo-3-hydroxy-4-phosphobutanoate <=> O-Phospho-4-hydroxy-L-threonine. O-Phospho-4-hydroxy-L-threonine + 2-Oxoglutarate <=> 2-Oxo-3-hydroxy-4-phosphobutanoate + L-Glutamate (R05085, EC 2.6.1.52). Catalysed by phosphoserine aminotransferase: PMA3_20950.
(4) O-Phospho-4-hydroxy-L-threonine => 2-Amino-3-oxo-4-phosphonooxybutyrate. O-Phospho-4-hydroxy-L-threonine + NAD+ <=> 2-Amino-3-oxo-4-phosphonooxybutyrate + NADH + H+ (R05681, EC 1.1.1.262). Catalysed by 4-hydroxythreonine-4-phosphate dehydrogenase: PMA3_27545.
(5) 2-Amino-3-oxo-4-phosphonooxybutyrate => 3-Amino-2-oxopropyl phosphate. 2-Amino-3-oxo-4-phosphonooxybutyrate <=> 3-Amino-2-oxopropyl phosphate + CO2 (R07406, EC 1.1.1.262). Catalysed by 4-hydroxythreonine-4-phosphate dehydrogenase: PMA3_27545.
(6) 3-Amino-2-oxopropyl phosphate => Pyridoxine phosphate. 3-Amino-2-oxopropyl phosphate + 1-Deoxy-D-xylulose 5-phosphate <=> Pyridoxine phosphate + Orthophosphate + 2 H2O (R05838, EC 2.6.99.2). Catalysed by pyridoxine 5-phosphate synthase: PMA3_04385.
(7) Pyridoxine phosphate => Pyridoxal phosphate. Pyridoxine phosphate + Oxygen <=> Hydrogen peroxide + Pyridoxal phosphate (R00278, EC 1.4.3.5). Catalysed by pyridoxamine 5'-phosphate oxidase: PMA3_05255, PMA3_16240.

Pyrimidine ribonucleotide biosynthesis, UMP => UDP/UTP,CDP/CTP (module M00052, complete in this genome)
(1) UMP <=> UDP. ATP + UMP <=> ADP + UDP (R00158, EC 2.7.4.22). Catalysed by uridylate kinase: PMA3_04830.
(2) UDP <=> UTP. ATP + UDP <=> ADP + UTP (R00156, EC 2.7.4.6). Catalysed by nucleoside-diphosphate kinase: PMA3_24215.
(3) UTP => CTP. ATP + UTP + Ammonia <=> ADP + Orthophosphate + CTP (R00571, EC 6.3.4.2). Catalysed by CTP synthase: pyrG (PMA3_04910). Alternatively: ATP + UTP + L-Glutamine + H2O <=> ADP + Orthophosphate + CTP + L-Glutamate (R00573, EC 6.3.4.2). Catalysed by CTP synthase: pyrG.
(4) CTP <=> CDP. ATP + CDP <=> ADP + CTP (R00570, EC 2.7.4.6). Catalysed by nucleoside-diphosphate kinase: PMA3_24215.

Coenzyme A biosynthesis, pantothenate => CoA (module M00120, complete in this genome)
(1) Pantothenate => D-4'-Phosphopantothenate. ATP + Pantothenate <=> ADP + D-4'-Phosphopantothenate (R03018, EC 2.7.1.33). Catalysed by type III pantothenate kinase: PMA3_27345.
(2) D-4'-Phosphopantothenate => (R)-4'-Phosphopantothenoyl-L-cysteine. CTP + D-4'-Phosphopantothenate + L-Cysteine <=> CMP + Diphosphate + (R)-4'-Phosphopantothenoyl-L-cysteine (R04231, EC 6.3.2.5). Catalysed by phosphopantothenoylcysteine decarboxylase / phosphopantothenate---cysteine ligase: PMA3_29480.
(3) (R)-4'-Phosphopantothenoyl-L-cysteine => Pantetheine 4'-phosphate. (R)-4'-Phosphopantothenoyl-L-cysteine <=> Pantetheine 4'-phosphate + CO2 (R03269, EC 4.1.1.36). Catalysed by phosphopantothenoylcysteine decarboxylase / phosphopantothenate---cysteine ligase: PMA3_29480.
(4) Pantetheine 4'-phosphate => Dephospho-CoA. ATP + Pantetheine 4'-phosphate <=> Diphosphate + Dephospho-CoA (R03035, EC 2.7.7.3). Catalysed by pantetheine-phosphate adenylyltransferase: PMA3_28600.
(5) Dephospho-CoA => CoA. ATP + Dephospho-CoA <=> ADP + CoA (R00130, EC 2.7.1.24). Catalysed by dephospho-CoA kinase: PMA3_03390.

Biotin biosynthesis, pimeloyl-ACP/CoA => biotin (module M00123, complete in this genome)
(1) Pimeloyl-[acyl-carrier protein] => 8-Amino-7-oxononanoate. Pimeloyl-[acyl-carrier protein] + L-Alanine <=> 8-Amino-7-oxononanoate + Acyl-carrier protein + CO2 (R10124, EC 2.3.1.47). Catalysed by 8-amino-7-oxononanoate synthase: PMA3_27765.
(2) New starting compound: Pimeloyl-CoA => 8-Amino-7-oxononanoate. Pimeloyl-CoA + L-Alanine <=> 8-Amino-7-oxononanoate + CoA + CO2 (R03210, EC 2.3.1.47). Catalysed by 8-amino-7-oxononanoate synthase: PMA3_27765.
